# Cardiolipin Biosynthesis CL(16:0/18:0/25:0/a-25:0) (SMP0636958)

Organism: Rattus norvegicus
Category: Metabolite Pathway / Metabolic
Propagated by homology from SMP0206084

## Description
Cardiolipin (CL) is an important component of the inner mitochondrial membrane where it constitutes about 20% of the total lipid composition. It is essential for the optimal function of numerous enzymes that are involved in mitochondrial energy metabolism (Wikipedia). Cardiolipin biosynthesis occurs mainly in the mitochondria, but there also exists an alternative synthesis route for CDP-diacylglycerol that takes place in the endoplasmic reticulum. This second route may supplement this pathway. All membrane-localized enzymes are coloured dark green in the image. First, dihydroxyacetone phosphate (or glycerone phosphate) from glycolysis is used by the cytosolic enzyme glycerol-3-phosphate dehydrogenase [NAD(+)] to synthesize sn-glycerol 3-phosphate. Second, the mitochondrial outer membrane enzyme glycerol-3-phosphate acyltransferase esterifies an acyl-group to the sn-1 position of sn-glycerol 3-phosphate to form 1-acyl-sn-glycerol 3-phosphate (lysophosphatidic acid or LPA). Third, the enzyme 1-acyl-sn-glycerol-3-phosphate acyltransferase converts LPA into phosphatidic acid (PA or 1,2-diacyl-sn-glycerol 3-phosphate) by esterifying an acyl-group to the sn-2 position of the glycerol backbone. PA is then transferred to the inner mitochondrial membrane to continue cardiolipin synthesis. Fourth, magnesium-dependent phosphatidate cytidylyltransferase catalyzes the conversion of PA into CDP-diacylglycerol. Fifth, CDP-diacylglycerol--glycerol-3-phosphate 3-phosphatidyltransferase synthesizes phosphatidylglycerophosphate (PGP). Sixth, phosphatidylglycerophosphatase and protein-tyrosine phosphatase dephosphorylates PGP to form phosphatidylglycerol (PG). Last, cardiolipin synthase catalyzes the synthesis of cardiolipin by transferring a phosphatidyl group from a second CDP-diacylglycerol to PG. It requires a divalent metal cation cofactor.

## References
PMID 15057822, PMID 22673903, PMID 15489334, PMID 15632090